D-Glutamine and D-glutamate metabolism in Shewanella baltica OS117
Subsystem of Path2Models BMID000000142363, a genome-scale metabolic model of Shewanella baltica OS117. It holds 7 reactions and 10 genes.
The model assigns no subsystems; reactions are grouped by the KEGG pathway of their KEGG reaction, so a group may be only a fragment of its pathway. Arrows are two-way because the pipeline did not curate directions.

1. L-Glutamine amidohydrolase (MNXR32746_i), EC 1.4.1.13, 1.4.7.1, 3.5.1.2, 3.5.1.38, 4.3.3.6, 6.3.5.4, 6.3.5.5
   H2O + L-glutamine zwitterion <=> NH4(+) + L-glutamate  (intracellular)
   Genes: Sbal117_3176 or Sbal117_0409 or Sbal117_1209 or Sbal117_2356

2. L-glutamate:NAD+ oxidoreductase (deaminating) (MNXR32818_i), EC 1.4.1.2, 1.4.1.3, 1.4.1.4
   H2O + NAD(+) + L-glutamate <=> H(+) + NADH(2-) + NH4(+) + 2-oxoglutarate  (intracellular)
   Genes: Sbal117_2576 or Sbal117_1278 or Sbal117_1279

3. L-Glutamate:NADP+ oxidoreductase (deaminating) (MNXR33333_i), EC 1.4.1.13, 1.4.1.2, 1.4.1.3, 1.4.1.4
   H2O + NADP(+) + L-glutamate <=> H(+) + NH4(+) + 2-oxoglutarate + NADPH  (intracellular)
   Genes: Sbal117_1278 or Sbal117_1279 or Sbal117_2576

4. D-Glutamine amidohydrolase (MNXR6613_i), EC 3.5.1.2, 3.5.1.35, 3.5.1.38
   NH4(+) + D-glutamate <=> D-glutamine + H2O  (intracellular)
   Genes: Sbal117_3176

5. glutamate racemase (MNXR31606_i), EC 5.1.1.3
   L-glutamate <=> D-glutamate  (intracellular)
   Genes: Sbal117_4345

6. UDP-N-acetylmuramoyl-L-alanine:D-glutamate ligase(ADP-forming) (MNXR5205_i), EC 6.3.2.9
   H(+) + ADP + phosphate + UDP-N-acetylmuramoyl-L-alanyl-D-glutamate(4-) <=> UDP-N-acetylmuramoyl-L-alaninate(3-) + ATP + D-glutamate  (intracellular)
   Genes: Sbal117_0503

7. UDP-N-acetylmuramate:L-alanine ligase (ADP-forming) (MNXR55986_i), EC 6.3.2.8
   H(+) + UDP-N-acetylmuramoyl-L-alaninate(3-) + ADP + phosphate <=> ATP + L-alanine zwitterion + UDP-N-acetyl-alpha-D-muramate  (intracellular)
   Genes: Sbal117_0506

Genes: Sbal117_2576, Sbal117_1278, Sbal117_1279, Sbal117_3176, Sbal117_0409, Sbal117_1209, Sbal117_2356, Sbal117_0506, Sbal117_0503, Sbal117_4345